A KEGG organism pathway
Organism: Herminiimonas arsenicoxydans (Prokaryotes > Bacteria > Betaproteobacteria > Herminiimonas) (part 2 of 2)
Genes are placed on KEGG's reference pathway by orthology. The organism may not use every step.

Further reactions
  Glycolate <=> Glyoxylate. Glycolate + NADP+ <=> Glyoxylate + NADPH + H+ (R00465, EC 1.1.1.79). Catalysed by glyoxylate/hydroxypyruvate/2-ketogluconate reductase: HEAR0804.
  Glycolate <=> Glyoxylate. Glycolate + Oxygen <=> Glyoxylate + Hydrogen peroxide (R00475, EC 1.1.3.15). Catalysed by glycolate dehydrogenase FAD-linked subunit: glcD (HEAR0284); glycolate dehydrogenase FAD-binding subunit: glcE (HEAR0285); glycolate dehydrogenase iron-sulfur subunit: glcF (HEAR0286).
  Glycolate <=> Glyoxylate. Glycolate + Acceptor <=> Glyoxylate + Reduced acceptor (R00476, EC 1.1.99.14). Catalysed by glycolate dehydrogenase FAD-linked subunit: glcD; glycolate dehydrogenase FAD-binding subunit: glcE; glycolate dehydrogenase iron-sulfur subunit: glcF.
  (S)-Malate <=> Glyoxylate. (S)-Malate + CoA <=> Acetyl-CoA + H2O + Glyoxylate (R00472, EC 2.3.3.9). Catalysed by malate synthase: aceB (HEAR1688).
  Pyruvate <=> Phosphoenolpyruvate. ATP + Pyruvate <=> ADP + Phosphoenolpyruvate (R00200, EC 2.7.1.40). Catalysed by pyruvate kinase: pyk (HEAR0336).
  Pyruvate <=> Acetyl-CoA. Pyruvate + CoA + NAD+ <=> Acetyl-CoA + CO2 + NADH + H+ (R00209, EC 1.2.1.104). Catalysed by pyruvate dehydrogenase E1 component: aceE (HEAR0746); dihydrolipoyl dehydrogenase: lpdA (HEAR0748), odhL (HEAR1770), HEAR3352; pyruvate dehydrogenase E2 component (dihydrolipoyllysine-residue acetyltransferase): pdhB (HEAR0747).
  Succinate semialdehyde <=> Succinate. Succinate semialdehyde + NAD+ + H2O <=> Succinate + NADH + H+ (R00713, EC 1.2.1.16). Catalysed by succinate-semialdehyde dehydrogenase / glutarate-semialdehyde dehydrogenase: gabD.
  Succinate semialdehyde <=> Succinate. Succinate semialdehyde + NADP+ + H2O <=> Succinate + NADPH + H+ (R00714, EC 1.2.1.16, 1.2.1.79). Catalysed by succinate-semialdehyde dehydrogenase / glutarate-semialdehyde dehydrogenase: gabD.
  L-Glutamate <=> L-Glutamine. 2 L-Glutamate + NADP+ <=> L-Glutamine + 2-Oxoglutarate + NADPH + H+ (R00114, EC 1.4.1.13). Catalysed by glutamate synthase (NADPH) large chain: gltB; glutamate synthase (NADPH) small chain: gltD.
  2-Oxoglutarate <=> Succinyl-CoA. 2-Oxoglutarate + CoA + NAD+ <=> Succinyl-CoA + CO2 + NADH + H+ (R08549, EC 1.2.1.105). Catalysed by 2-oxoglutarate dehydrogenase E1 component: sucA (HEAR1772); dihydrolipoyl dehydrogenase: lpdA, odhL, HEAR3352; 2-oxoglutarate dehydrogenase E2 component (dihydrolipoamide succinyltransferase): sucB (HEAR1771).
  L-Glutamate <=> L-Glutamyl-tRNA(Glu). tRNA(Glu) + L-Glutamate + ATP <=> L-Glutamyl-tRNA(Glu) + Diphosphate + AMP (R05578, EC 6.1.1.17). Catalysed by glutamyl-tRNA synthetase: gltX (HEAR0981).
  L-Glutamyl-tRNA(Glu) <=> (S)-4-Amino-5-oxopentanoate. L-Glutamyl-tRNA(Glu) + NADPH + H+ <=> (S)-4-Amino-5-oxopentanoate + tRNA(Glu) + NADP+ (R04109, EC 1.2.1.70). Catalysed by glutamyl-tRNA reductase: hemA (HEAR0186).
  (S)-4-Amino-5-oxopentanoate <=> 5-Aminolevulinate. 5-Aminolevulinate <=> (S)-4-Amino-5-oxopentanoate (R02272, EC 5.4.3.8). Catalysed by glutamate-1-semialdehyde 2,1-aminomutase: HEAR1123, hemL (HEAR2750).
  5-Aminolevulinate <=> Porphobilinogen. 2 5-Aminolevulinate <=> Porphobilinogen + 2 H2O (R00036, EC 4.2.1.24). Catalysed by porphobilinogen synthase: hemB (HEAR3136).
  Porphobilinogen <=> Hydroxymethylbilane. 4 Porphobilinogen + H2O <=> Hydroxymethylbilane + 4 Ammonia (R00084, EC 2.5.1.61). Catalysed by hydroxymethylbilane synthase: hemC (HEAR1007).
  Hydroxymethylbilane <=> Uroporphyrinogen III. Hydroxymethylbilane <=> Uroporphyrinogen III + H2O (R03165, EC 4.2.1.75). Catalysed by uroporphyrinogen-III synthase: hemD (HEAR1008).
  Uroporphyrinogen III <=> Precorrin 2. 2 S-Adenosyl-L-methionine + Uroporphyrinogen III <=> 2 S-Adenosyl-L-homocysteine + Precorrin 2 (R03194, EC 2.1.1.107). Catalysed by uroporphyrin-III C-methyltransferase: cobA1 (HEAR0437), cobA2 (HEAR2397); uroporphyrin-III C-methyltransferase: HEAR1009.
  Isocitrate <=> Glyoxylate. Isocitrate <=> Succinate + Glyoxylate (R00479, EC 4.1.3.1). Catalysed by isocitrate/methylisocitrate lyase: aceA.
  Isocitrate <=> 2-Oxoglutarate. Isocitrate + NAD+ <=> 2-Oxoglutarate + CO2 + NADH + H+ (R00709, EC 1.1.1.41). Catalysed by isocitrate dehydrogenase (NAD+): icd1 (HEAR3270).
  3-Phospho-D-glycerate <=> 3-Phosphonooxypyruvate. 3-Phospho-D-glycerate + NAD+ <=> 3-Phosphonooxypyruvate + NADH + H+ (R01513, EC 1.1.1.95). Catalysed by D-3-phosphoglycerate dehydrogenase / 2-oxoglutarate reductase: HEAR3458.
  D-Ribose 5-phosphate <=> 5-Phospho-alpha-D-ribose 1-diphosphate. ATP + D-Ribose 5-phosphate <=> AMP + 5-Phospho-alpha-D-ribose 1-diphosphate (R01049, EC 2.7.6.1). Catalysed by ribose-phosphate pyrophosphokinase: prs (HEAR2893).
  D-Lysine <=> 6-Amino-2-oxohexanoate. D-Lysine + 2-Oxo acid <=> 6-Amino-2-oxohexanoate + D-Amino acid (R02851, EC 2.6.1.21). Catalysed by D-alanine transaminase: HEAR3000.
  L-Serine <=> O-Acetyl-L-serine. L-Serine + Acetyl-CoA <=> O-Acetyl-L-serine + CoA (R00586, EC 2.3.1.30). Catalysed by serine O-acetyltransferase: HEAR0722, cysE (HEAR1279).
  L-Serine <=> 5,10-Methylenetetrahydromethanopterin. L-Serine + 5,6,7,8-Tetrahydromethanopterin <=> 5,10-Methylenetetrahydromethanopterin + Glycine + H2O (R09099, EC 2.1.2.1). Catalysed by glycine hydroxymethyltransferase: glyA.
  2-Phospho-D-glycerate <=> 3-Phospho-D-glycerate (R01518, EC 5.4.2.11). Catalysed by 2,3-bisphosphoglycerate-dependent phosphoglycerate mutase: gpmA1 (HEAR2975), gpmA2 (HEAR3261); 2,3-bisphosphoglycerate-dependent phosphoglycerate mutase: HEAR0251.
  alpha-D-Glucose 6-phosphate <=> beta-D-Fructose 6-phosphate (R02740, EC 5.3.1.9). Catalysed by glucose-6-phosphate isomerase: pgi.
  3-Fumarylpyruvate <=> Fumarate + Pyruvate. 3-Fumarylpyruvate + H2O <=> Fumarate + Pyruvate (R01085, EC 3.7.1.20). Catalysed by fumarylpyruvate hydrolase: HEAR0851, HEAR1199.
  4-Hydroxybenzoate <=> Phenol. 4-Hydroxybenzoate <=> Phenol + CO2 (R01238, EC 4.1.1.61). Catalysed by flavin prenyltransferase: ubiX (HEAR3020).
  Formate <=> CO2. Formate + NAD+ <=> H+ + CO2 + NADH (R00519, EC 1.17.1.9). Catalysed by formate dehydrogenase: fdh (HEAR3442); formate dehydrogenase major subunit: fdhA1 (HEAR0358), HEAR1412, fdsA (HEAR3432); formate dehydrogenase iron-sulfur subunit: fdhB (HEAR1413), fdsB (HEAR3433); formate dehydrogenase subunit delta: fdsD (HEAR3430); formate dehydrogenase subunit gamma: HEAR1415, fdsG (HEAR3435); formate dehydrogenase beta subunit: HEAR0357.
  Formaldehyde <=> Formate. Formaldehyde + NAD+ + H2O <=> Formate + NADH + H+ (R00604, EC 1.2.1.46). Catalysed by glutathione-independent formaldehyde dehydrogenase: fdhA2 (HEAR2048).
  S-(Hydroxymethyl)glutathione <=> S-Formylglutathione. S-(Hydroxymethyl)glutathione + NAD+ <=> S-Formylglutathione + NADH + H+ (R06983, EC 1.1.1.284). Catalysed by S-(hydroxymethyl)glutathione dehydrogenase / alcohol dehydrogenase: HEAR1070, HEAR2039.
  S-Formylglutathione <=> Formate. S-Formylglutathione + H2O <=> Formate + Glutathione (R00527, EC 3.1.2.12). Catalysed by S-formylglutathione hydrolase: frmC (HEAR1069), frmB (HEAR2036).
  D-Gluconic acid <=> 2-Keto-D-gluconic acid. D-Gluconic acid + NADP+ <=> 2-Keto-D-gluconic acid + NADPH + H+ (R01739, EC 1.1.1.215). Catalysed by glyoxylate/hydroxypyruvate/2-ketogluconate reductase: HEAR0804.
  L-Aspartate 4-semialdehyde <=> (2S,4S)-4-Hydroxy-2,3,4,5-tetrahydrodipicolinate. L-Aspartate 4-semialdehyde + Pyruvate <=> (2S,4S)-4-Hydroxy-2,3,4,5-tetrahydrodipicolinate + H2O (R10147, EC 4.3.3.7). Catalysed by 4-hydroxy-tetrahydrodipicolinate synthase: dapA (HEAR2175).
  Ectoine <=> 5-Hydroxyectoine. Ectoine + 2-Oxoglutarate + Oxygen <=> 5-Hydroxyectoine + Succinate + CO2 (R08050, EC 1.14.11.55). Catalysed by ectoine hydroxylase: ectD (HEAR3377).
  3-Hydroxypimeloyl-CoA <=> 3-Oxopimeloyl-CoA. 3-Hydroxypimeloyl-CoA + NAD+ <=> 3-Oxopimeloyl-CoA + NADH + H+ (R05305, EC 1.1.1.35). Catalysed by 3-hydroxyacyl-CoA dehydrogenase: HEAR2837.
  3-Oxopimeloyl-CoA <=> Glutaryl-CoA. 3-Oxopimeloyl-CoA + CoA <=> Glutaryl-CoA + Acetyl-CoA (R05586, EC 2.3.1.16). Catalysed by acetyl-CoA acyltransferase: fadA.
  5-Hydroxyisourate <=> 5-Hydroxy-2-oxo-4-ureido-2,5-dihydro-1H-imidazole-5-carboxylate. 5-Hydroxyisourate + H2O <=> 5-Hydroxy-2-oxo-4-ureido-2,5-dihydro-1H-imidazole-5-carboxylate (R06601, EC 3.5.2.17). Catalysed by 5-hydroxyisourate hydrolase: HEAR0602.
  Sulfite <=> Sulfate. Sulfite + Quinone + H2O <=> Sulfate + Hydroquinone (R11487, EC 1.8.5.6). Catalysed by sulfite dehydrogenase (quinone) subunit SoeA: HEAR3342; sulfite dehydrogenase (quinone) subunit SoeB: HEAR3343; sulfite dehydrogenase (quinone) subunit SoeC: HEAR3344.
  Thiosulfate <=> Sulfite. Thiosulfate + Cyanide ion <=> Sulfite + Thiocyanate (R01931, EC 2.8.1.1). Catalysed by thiosulfate/3-mercaptopyruvate sulfurtransferase: HEAR0273.
  D-Glucose 1-phosphate <=> UDP-glucose. UTP + D-Glucose 1-phosphate <=> Diphosphate + UDP-glucose (R00289, EC 2.7.7.9). Catalysed by UTP--glucose-1-phosphate uridylyltransferase: galU (HEAR1329); UTP---glucose-1-phosphate uridylyltransferase: HEAR0727.
  O-Phospho-L-serine <=> L-Serine. O-Phospho-L-serine + H2O <=> L-Serine + Orthophosphate (R00582, EC 3.1.3.3). Catalysed by phosphoserine phosphatase: serB (HEAR1915).
  Ethanol <=> Acetaldehyde. Ethanol + NADP+ <=> Acetaldehyde + NADPH + H+ (R00746, EC 1.1.1.2). Catalysed by alcohol dehydrogenase (NADP+): HEAR1610.
  Ethanol <=> Acetaldehyde. Ethanol + NAD+ <=> Acetaldehyde + NADH + H+ (R00754, EC 1.1.1.1). Catalysed by S-(hydroxymethyl)glutathione dehydrogenase / alcohol dehydrogenase: HEAR1070, HEAR2039; alcohol dehydrogenase, propanol-preferring: HEAR2367.
  D-Fructose 1-phosphate <=> Glycerone phosphate. D-Fructose 1-phosphate <=> Glycerone phosphate + D-Glyceraldehyde (R02568, EC 4.1.2.13). Catalysed by fructose-bisphosphate aldolase, class II: cbbA.
  D-Glucose 1-phosphate <=> alpha-D-Glucose 6-phosphate (R00959, EC 5.4.2.2). Catalysed by phosphomannomutase / phosphoglucomutase: HEAR2721.
  Pyridoxamine <=> Pyridoxal. Pyridoxamine + H2O + Oxygen <=> Pyridoxal + Ammonia + Hydrogen peroxide (R01710, EC 1.4.3.5). Catalysed by pyridoxamine 5'-phosphate oxidase: pdxH (HEAR2598).
  Pyridoxine <=> Pyridoxal. Pyridoxine + Oxygen <=> Pyridoxal + Hydrogen peroxide (R01711, EC 1.4.3.5). Catalysed by pyridoxamine 5'-phosphate oxidase: pdxH.
  L-Homoserine <=> O-Phospho-L-homoserine. ATP + L-Homoserine <=> ADP + O-Phospho-L-homoserine (R01771, EC 2.7.1.39). Catalysed by homoserine kinase type II: thrB (HEAR0267).
  O-Phospho-L-homoserine <=> L-Threonine. O-Phospho-L-homoserine + H2O <=> L-Threonine + Orthophosphate (R01466, EC 4.2.3.1). Catalysed by threonine synthase: thrC (HEAR2149).
  L-Homoserine <=> L-Aspartate 4-semialdehyde. L-Homoserine + NAD+ <=> L-Aspartate 4-semialdehyde + NADH + H+ (R01773, EC 1.1.1.3). Catalysed by homoserine dehydrogenase: hom (HEAR2150).
  L-Homoserine <=> L-Aspartate 4-semialdehyde. L-Homoserine + NADP+ <=> L-Aspartate 4-semialdehyde + NADPH + H+ (R01775, EC 1.1.1.3). Catalysed by homoserine dehydrogenase: hom.
  L-Homoserine <=> O-Succinyl-L-homoserine. Succinyl-CoA + L-Homoserine <=> CoA + O-Succinyl-L-homoserine (R01777, EC 2.3.1.46). Catalysed by homoserine O-acetyltransferase/O-succinyltransferase: metX (HEAR0152).
  N-Succinyl-LL-2,6-diaminoheptanedioate <=> LL-2,6-Diaminoheptanedioate. N-Succinyl-LL-2,6-diaminoheptanedioate + H2O <=> Succinate + LL-2,6-Diaminoheptanedioate (R02734, EC 3.5.1.18). Catalysed by succinyl-diaminopimelate desuccinylase: dapE (HEAR1321).
  LL-2,6-Diaminoheptanedioate <=> meso-2,6-Diaminoheptanedioate (R02735, EC 5.1.1.7). Catalysed by diaminopimelate epimerase: dapF (HEAR2955).
  meso-2,6-Diaminoheptanedioate <=> L-Lysine. meso-2,6-Diaminoheptanedioate <=> L-Lysine + CO2 (R00451, EC 4.1.1.20). Catalysed by diaminopimelate decarboxylase: lysA (HEAR3129).
  3-Hydroxy-3-(4-methylpent-3-en-1-yl)glutaryl-CoA <=> 7-Methyl-3-oxo-6-octenoyl-CoA. 3-Hydroxy-3-(4-methylpent-3-en-1-yl)glutaryl-CoA <=> 7-Methyl-3-oxo-6-octenoyl-CoA + Acetate (R08090, EC 4.1.3.4). Catalysed by hydroxymethylglutaryl-CoA lyase: mvaB (HEAR0103).
  7-Methyl-3-oxo-6-octenoyl-CoA <=> 5-Methylhex-4-enoyl-CoA + Acetyl-CoA. 7-Methyl-3-oxo-6-octenoyl-CoA + CoA <=> 5-Methylhex-4-enoyl-CoA + Acetyl-CoA (R08091, EC 2.3.1.16). Catalysed by acetyl-CoA acyltransferase: fadA.
  (2E)-5-Methylhexa-2,4-dienoyl-CoA <=> 3-Hydroxy-5-methylhex-4-enoyl-CoA. (2E)-5-Methylhexa-2,4-dienoyl-CoA + H2O <=> 3-Hydroxy-5-methylhex-4-enoyl-CoA (R08093, EC 4.2.1.17). Catalysed by enoyl-CoA hydratase: ech.
  5-Methyl-3-oxo-4-hexenoyl-CoA <=> 3-Methylcrotonyl-CoA. 5-Methyl-3-oxo-4-hexenoyl-CoA + CoA <=> 3-Methylcrotonyl-CoA + Acetyl-CoA (R08095, EC 2.3.1.16). Catalysed by acetyl-CoA acyltransferase: fadA.
  O-Phospho-L-serine <=> 3-Phosphonooxypyruvate. O-Phospho-L-serine + 2-Oxoglutarate <=> 3-Phosphonooxypyruvate + L-Glutamate (R04173, EC 2.6.1.52). Catalysed by phosphoserine aminotransferase: serC (HEAR2580).
  2,3,4,5-Tetrahydrodipicolinate <=> (2S,4S)-4-Hydroxy-2,3,4,5-tetrahydrodipicolinate. 2,3,4,5-Tetrahydrodipicolinate + NAD+ + H2O <=> (2S,4S)-4-Hydroxy-2,3,4,5-tetrahydrodipicolinate + NADH + H+ (R04198, EC 1.17.1.8). Catalysed by 4-hydroxy-tetrahydrodipicolinate reductase: dapB (HEAR2657).
  2,3,4,5-Tetrahydrodipicolinate <=> (2S,4S)-4-Hydroxy-2,3,4,5-tetrahydrodipicolinate. 2,3,4,5-Tetrahydrodipicolinate + NADP+ + H2O <=> (2S,4S)-4-Hydroxy-2,3,4,5-tetrahydrodipicolinate + NADPH + H+ (R04199, EC 1.17.1.8). Catalysed by 4-hydroxy-tetrahydrodipicolinate reductase: dapB.
  Protoanemonin <=> cis-Acetylacrylate. Protoanemonin + H2O <=> cis-Acetylacrylate (R05510, EC 3.1.1.45). Catalysed by carboxymethylenebutenolidase: HEAR0270.
  2,3,4,5-Tetrahydrodipicolinate <=> N-Succinyl-2-L-amino-6-oxoheptanedioate. Succinyl-CoA + 2,3,4,5-Tetrahydrodipicolinate + H2O <=> CoA + N-Succinyl-2-L-amino-6-oxoheptanedioate (R04365, EC 2.3.1.117). Catalysed by 2,3,4,5-tetrahydropyridine-2,6-dicarboxylate N-succinyltransferase: dapD (HEAR1324).
  N-Succinyl-LL-2,6-diaminoheptanedioate <=> N-Succinyl-2-L-amino-6-oxoheptanedioate. N-Succinyl-LL-2,6-diaminoheptanedioate + 2-Oxoglutarate <=> N-Succinyl-2-L-amino-6-oxoheptanedioate + L-Glutamate (R04475, EC 2.6.1.17). Catalysed by acetylornithine/N-succinyldiaminopimelate aminotransferase: argD (HEAR0754); N-succinyldiaminopimelate aminotransferase: dapC (HEAR1325).
  cis-4-Carboxymethylenebut-2-en-4-olide <=> 2-Maleylacetate. cis-4-Carboxymethylenebut-2-en-4-olide + H2O <=> 2-Maleylacetate (R03893, EC 3.1.1.45). Catalysed by carboxymethylenebutenolidase: HEAR0270.
  Chloroacetic acid <=> Glycolate. Chloroacetic acid + H2O <=> Glycolate + Hydrochloric acid (R05287, EC 3.8.1.2, 3.8.1.3). Catalysed by 2-haloacid dehalogenase: hadL (HEAR0667); haloacetate dehalogenase: dehH (HEAR0772).
  trans-3-Chloro-2-propene-1-ol <=> trans-3-Chloroallyl aldehyde. trans-3-Chloro-2-propene-1-ol + NAD+ <=> trans-3-Chloroallyl aldehyde + NADH + H+ (R05233, EC 1.1.1.1). Catalysed by S-(hydroxymethyl)glutathione dehydrogenase / alcohol dehydrogenase: HEAR1070, HEAR2039; alcohol dehydrogenase, propanol-preferring: HEAR2367.
  cis-3-Chloro-2-propene-1-ol <=> cis-3-Chloroallyl aldehyde. cis-3-Chloro-2-propene-1-ol + NAD+ <=> cis-3-Chloroallyl aldehyde + NADH + H+ (R05234, EC 1.1.1.1). Catalysed by S-(hydroxymethyl)glutathione dehydrogenase / alcohol dehydrogenase: HEAR1070, HEAR2039; alcohol dehydrogenase, propanol-preferring: HEAR2367.
  Benzoylacetyl-CoA <=> Benzoyl-CoA. Benzoylacetyl-CoA + CoA <=> Benzoyl-CoA + Acetyl-CoA (R05506, EC 2.3.1.16). Catalysed by acetyl-CoA acyltransferase: fadA.
  cis-2-Chloro-4-carboxymethylenebut-2-en-1,4-olide <=> 2-Chloromaleylacetate. cis-2-Chloro-4-carboxymethylenebut-2-en-1,4-olide + H2O <=> 2-Chloromaleylacetate (R05511, EC 3.1.1.45). Catalysed by carboxymethylenebutenolidase: HEAR0270.
  trans-4-Carboxymethylenebut-2-en-4-olide <=> 2-Maleylacetate. trans-4-Carboxymethylenebut-2-en-4-olide + H2O <=> 2-Maleylacetate (R06838, EC 3.1.1.45). Catalysed by carboxymethylenebutenolidase: HEAR0270.
  Trimethylamine N-oxide <=> Trimethylamine. Trimethylamine + NADPH + H+ + Oxygen <=> Trimethylamine N-oxide + NADP+ + H2O (R05623, EC 1.14.13.148). Catalysed by trimethylamine monooxygenase: HEAR2456.
  2,5-Dichloro-carboxymethylenebut-2-en-4-olide <=> 2,5-Dichloro-4-oxohex-2-enedioate. 2,5-Dichloro-carboxymethylenebut-2-en-4-olide + H2O <=> 2,5-Dichloro-4-oxohex-2-enedioate (R06835, EC 3.1.1.45). Catalysed by carboxymethylenebutenolidase: HEAR0270.
  1-Hydroxymethylnaphthalene <=> 1-Naphthaldehyde. 1-Hydroxymethylnaphthalene + NAD+ <=> 1-Naphthaldehyde + NADH + H+ (R06917, EC 1.1.1.1). Catalysed by S-(hydroxymethyl)glutathione dehydrogenase / alcohol dehydrogenase: HEAR1070, HEAR2039; alcohol dehydrogenase, propanol-preferring: HEAR2367.
  (2-Naphthyl)methanol <=> 2-Naphthaldehyde. (2-Naphthyl)methanol + NAD+ <=> 2-Naphthaldehyde + NADH + H+ (R06927, EC 1.1.1.1). Catalysed by S-(hydroxymethyl)glutathione dehydrogenase / alcohol dehydrogenase: HEAR1070, HEAR2039; alcohol dehydrogenase, propanol-preferring: HEAR2367.
  Trinitrotoluene <=> 4-Hydroxylamino-2,6-dinitrotoluene. Trinitrotoluene + 2 NADPH + 2 H+ <=> 4-Hydroxylamino-2,6-dinitrotoluene + 2 NADP+ + H2O (R08014, EC 1.-.-.-). Catalysed by N-ethylmaleimide reductase: nemA (HEAR1430).
  Trinitrotoluene <=> 4-Hydroxylamino-2,6-dinitrotoluene. Trinitrotoluene + 2 NADH + 2 H+ <=> 4-Hydroxylamino-2,6-dinitrotoluene + 2 NAD+ + H2O (R08017, EC 1.-.-.-). Catalysed by N-ethylmaleimide reductase: nemA.
  Trinitrotoluene <=> 2-Hydroxylamino-4,6-dinitrotoluene. Trinitrotoluene + 2 NADH + 2 H+ <=> 2-Hydroxylamino-4,6-dinitrotoluene + 2 NAD+ + H2O (R08042, EC 1.-.-.-). Catalysed by N-ethylmaleimide reductase: nemA.
  5-Fluoromuconolactone <=> 2-Maleylacetate. 5-Fluoromuconolactone + H2O <=> 2-Maleylacetate + Hydrofluoric acid (R08120, EC 3.1.1.45). Catalysed by carboxymethylenebutenolidase: HEAR0270.
  4-Fluoromuconolactone <=> 2-Maleylacetate. 4-Fluoromuconolactone + H2O <=> 2-Maleylacetate + Hydrofluoric acid (R08121, EC 3.1.1.45). Catalysed by carboxymethylenebutenolidase: HEAR0270.
  2,3,5-Trichlorodienelactone <=> 2,3,5-Trichloromaleylacetate. 2,3,5-Trichlorodienelactone + H2O <=> 2,3,5-Trichloromaleylacetate (R09136, EC 3.1.1.45). Catalysed by carboxymethylenebutenolidase: HEAR0270.
  3-Chloro-2-methyldienelactone <=> 3-Chloro-2-methylmaleylacetate. 3-Chloro-2-methyldienelactone + H2O <=> 3-Chloro-2-methylmaleylacetate (R09220, EC 3.1.1.45). Catalysed by carboxymethylenebutenolidase: HEAR0270.
  2-Chloro-5-methyl-cis-dienelactone <=> 2-Chloro-5-methylmaleylacetate. 2-Chloro-5-methyl-cis-dienelactone + H2O <=> 2-Chloro-5-methylmaleylacetate (R09222, EC 3.1.1.45). Catalysed by carboxymethylenebutenolidase: HEAR0270.
  3-Hydroxyaminophenol <=> Aminohydroquinone (R06988, EC 5.4.4.3). Catalysed by 3-(hydroxyamino)phenol mutase: glnA (HEAR0948).
  3-Hydroxyaminophenol <=> 4-Aminocatechol (R09284, EC 5.4.4.3). Catalysed by 3-(hydroxyamino)phenol mutase: glnA.
  Oxamate <=> Ammonia + Oxalate. Oxamate + H2O <=> Oxalate + Ammonia (R11617, EC 3.5.1.126). Catalysed by oxamate amidohydrolase: HEAR2460, HEAR2674.
  3,24-Dioxocholest-4-en-26-oyl-CoA <=> 3-Oxochol-4-en-24-oyl-CoA. 3,24-Dioxocholest-4-en-26-oyl-CoA + CoA <=> 3-Oxochol-4-en-24-oyl-CoA + Propanoyl-CoA (R13467, EC 2.3.1.16). Catalysed by acetyl-CoA acyltransferase: fadA.
  3,22-Dioxochol-4-en-24-oyl-CoA <=> 3-Oxopregnene-20-carboxyl-CoA. 3,22-Dioxochol-4-en-24-oyl-CoA + CoA <=> 3-Oxopregnene-20-carboxyl-CoA + Acetyl-CoA (R13471, EC 2.3.1.16). Catalysed by acetyl-CoA acyltransferase: fadA.
  (2E)-3-[(3aS,4S,5R,7aS)-5-Hydroxy-7a-methyl-1-oxooctahydro-1H-inden-4-yl]prop-2-enoyl-CoA <=> 3-[(3aS,4S,5R,7aS)-5-Hydroxy-7a-methyl-1-oxooctahydro-1H-inden-4-yl]-3-hydroxypropanoyl-CoA. (2E)-3-[(3aS,4S,5R,7aS)-5-Hydroxy-7a-methyl-1-oxooctahydro-1H-inden-4-yl]prop-2-enoyl-CoA + H2O <=> 3-[(3aS,4S,5R,7aS)-5-Hydroxy-7a-methyl-1-oxooctahydro-1H-inden-4-yl]-3-hydroxypropanoyl-CoA (R13477, EC 4.2.1.-). Catalysed by enoyl-CoA hydratase: HEAR1957.
  3-[(3aS,4S,5R,7aS)-5-Hydroxy-7a-methyl-1-oxooctahydro-1H-inden-4-yl]-3-oxopropanoyl-CoA <=> (3aS,4S,5R,7aS)-5-Hydroxy-7a-methyl-1-oxooctahydro-1H-indene-4-carboxyl-CoA + Acetyl-CoA. 3-[(3aS,4S,5R,7aS)-5-Hydroxy-7a-methyl-1-oxooctahydro-1H-inden-4-yl]-3-oxopropanoyl-CoA + CoA <=> (3aS,4S,5R,7aS)-5-Hydroxy-7a-methyl-1-oxooctahydro-1H-indene-4-carboxyl-CoA + Acetyl-CoA (R13479, EC 2.3.1.16). Catalysed by acetyl-CoA acyltransferase: fadA.
  9-Carboxy-6-methyl-3,7-dioxononanoyl-CoA <=> 7-Carboxy-4-methyl-5-oxoheptanoyl-CoA. 9-Carboxy-6-methyl-3,7-dioxononanoyl-CoA + CoA <=> 7-Carboxy-4-methyl-5-oxoheptanoyl-CoA + Acetyl-CoA (R13483, EC 2.3.1.16). Catalysed by acetyl-CoA acyltransferase: fadA.

Other genes on the map
  fdx1 (HEAR2234): 2Fe-2S ferredoxin [K04755]

Name of this pathway: Microbial metabolism in diverse environments - Herminiimonas arsenicoxydans
KEGG pathway har01120

Modules complete in this genome
  Ectoine biosynthesis, aspartate => ectoine (M00033)
  Pentose phosphate pathway, non-oxidative phase, fructose-6P => ribose-5P (M00007)
  Assimilatory nitrate reduction, nitrate => ammonia (M00531)
  Sulfur oxidation, SOX system, thiosulfate => sulfate (M00595)
  Phosphate acetyltransferase-acetate kinase pathway, acetyl-CoA => acetate (M00579)
  CAM (Crassulacean acid metabolism), dark (M00168)
  Methylcitrate cycle (M00982)
